# Cardiolipin Biosynthesis CL(18:1(9Z)/18:1(9Z)/18:2(9Z,12Z)/20:3(5Z,8Z,11Z)) (SMP0084770, PW085788)

Organism: Caenorhabditis elegans
Category: Metabolite Pathway / Metabolic

## Description
Cardiolipin (CL) is an important component of the inner mitochondrial membrane where it constitutes about 20% of the total lipid composition. It is essential for the optimal function of numerous enzymes that are involved in mitochondrial energy metabolism (Wikipedia). Cardiolipin biosynthesis occurs mainly in the mitochondria, but there also exists an alternative synthesis route for CDP-diacylglycerol that takes place in the endoplasmic reticulum. This second route may supplement this pathway. All membrane-localized enzymes are coloured dark green in the image. First, dihydroxyacetone phosphate (or glycerone phosphate) from glycolysis is used by the cytosolic enzyme glycerol-3-phosphate dehydrogenase [NAD(+)] to synthesize sn-glycerol 3-phosphate. Second, the mitochondrial outer membrane enzyme glycerol-3-phosphate acyltransferase esterifies an acyl-group to the sn-1 position of sn-glycerol 3-phosphate to form 1-acyl-sn-glycerol 3-phosphate (lysophosphatidic acid or LPA). Third, the enzyme 1-acyl-sn-glycerol-3-phosphate acyltransferase converts LPA into phosphatidic acid (PA or 1,2-diacyl-sn-glycerol 3-phosphate) by esterifying an acyl-group to the sn-2 position of the glycerol backbone. PA is then transferred to the inner mitochondrial membrane to continue cardiolipin synthesis. Fourth, magnesium-dependent phosphatidate cytidylyltransferase catalyzes the conversion of PA into CDP-diacylglycerol. Fifth, CDP-diacylglycerol--glycerol-3-phosphate 3-phosphatidyltransferase synthesizes phosphatidylglycerophosphate (PGP). Sixth, phosphatidylglycerophosphatase and protein-tyrosine phosphatase dephosphorylates PGP to form phosphatidylglycerol (PG). Last, cardiolipin synthase catalyzes the synthesis of cardiolipin by transferring a phosphatidyl group from a second CDP-diacylglycerol to PG.

## Steps
1. NADH + Dihydroxyacetone phosphate + Hydrogen Ion => NAD + Glycerol 3-phosphate; catalysed by Glycerol-3-phosphate dehydrogenase [NAD(+)], cytoplasmic (gpdh-2)
2. Oleoyl-CoA + Glycerol 3-phosphate => Coenzyme A + LPA(18:1(9Z)/0:0); catalysed by Probable glycerol-3-phosphate acyltransferase, mitochondrial (acl-6)
3. LPA(18:1(9Z)/0:0) + Oleoyl-CoA => Coenzyme A + PA(18:1(9Z)/18:1(9Z)); catalysed by Putative 1-acyl-sn-glycerol-3-phosphate acyltransferase acl-1 (acl-1)
4. Transport: PA(18:1(9Z)/18:1(9Z)) [Mitochondrial Outer Membrane] => PA(18:1(9Z)/18:1(9Z)) [Mitochondrial Inner Membrane]
5. Cytidine triphosphate + PA(18:1(9Z)/18:1(9Z)) => CDP-DG(18:1(9Z)/18:1(9Z)) + Pyrophosphate; catalysed by Phosphatidate cytidylyltransferase (cdgs-1); EC 2.7.7.41
6. CDP-DG(18:1(9Z)/18:1(9Z)) + Glycerol 3-phosphate => Cytidine monophosphate + PGP(18:1(9Z)/18:1(9Z)); catalysed by CDP-diacylglycerol--glycerol-3-phosphate 3-phosphatidyltransferase (pgs-1); EC 2.7.8.5
7. Water + PGP(18:1(9Z)/18:1(9Z)) => PG(18:1(9Z)/18:1(9Z)) + Phosphate; catalysed by Uncharacterized protein (F13D11.3)
8. CDP-DG(18:2(9Z,12Z)/20:3(5Z,8Z,11Z)) + PG(18:1(9Z)/18:1(9Z)) => CL(18:1(9Z)/18:1(9Z)/18:2(9Z,12Z)/20:3(5Z,8Z,11Z)) + Cytidine monophosphate; catalysed by Probable cardiolipin synthase (CMP-forming) (crls-1)

## Linked pathways
Glycolysis via Dihydroxyacetone phosphate

## Proteins
Probable glycerol-3-phosphate dehydrogenase 2 (gpdh-2, P34517); Probable cardiolipin synthase (CMP-forming) (crls-1, O01916); Uncharacterized protein (F13D11.3, Q19388); CDP-diacylglycerol--glycerol-3-phosphate 3-phosphatidyltransferase (pgs-1, Q9BL79); Phosphatidate cytidylyltransferase (cdgs-1, P53439); Putative 1-acyl-sn-glycerol-3-phosphate acyltransferase acl-1 (acl-1, Q93841); Probable glycerol-3-phosphate acyltransferase, mitochondrial (acl-6, Q22949)

## Metabolites
CDP-DG(18:1(9Z)/18:1(9Z)); CDP-DG(18:2(9Z,12Z)/20:3(5Z,8Z,11Z)); CL(18:1(9Z)/18:1(9Z)/18:2(9Z,12Z)/20:3(5Z,8Z,11Z)); Coenzyme A; Cytidine monophosphate; Cytidine triphosphate; Dihydroxyacetone phosphate; Glycerol 3-phosphate; Hydrogen Ion; LPA(18:1(9Z)/0:0); NAD; NADH; Oleoyl-CoA; PA(18:1(9Z)/18:1(9Z)); PG(18:1(9Z)/18:1(9Z)); PGP(18:1(9Z)/18:1(9Z)); Phosphate; Pyrophosphate; Water

## References
PMID 22409430, PMID 28978773, PMID 26121959, PMID 7906398, PMID 9851916, PMID 24449268